Glycerophospholipid metabolism in Blautia nov ERR2221404 (part 1 of 2)
Subsystem of AGORA2 Blautia nov ERR2221404, a genome-scale metabolic model of Blautia nov ERR2221404, version 2.01. It holds 139 reactions and 21 genes.

1. anteisoheptadecanoyl-UDP-glucosyltransferase (monoglucosyl)
   1,2-Dianteisoheptadecanoyl-sn-glycerol + UDPglucose <-> H+ + Monoglucosyl-1,2 dianteisoheptadecanoylglycerol + UDP  (cytosol)
   Genes: ERR2221404.contigs.RAST.CDS.2882
   MetaNetX MNXR80529

2. anteisoheptadecanoyl-UDP-glucosyltransferase (diglucosyl)
   Monoglucosyl-1,2 dianteisoheptadecanoylglycerol + UDPglucose <-> Diglucosyl-1,2 dianteisoheptadecanoylglycerol + H+ + UDP  (cytosol)
   Genes: ERR2221404.contigs.RAST.CDS.2882
   MetaNetX MNXR80520

3. 14-methyl-hexa-decanoyl-ACP[acyl-carrier-protein] transferase, EC 2.3.1.180
   14-methyl-hexa-decanoyl-ACP + CoA <-> acyl carrier protein + fa12coa,Anteiso-C17:0 CoA Anteisoheptadecanoyl-CoA  (cytosol)
   Genes: ERR2221404.contigs.RAST.CDS.1376
   MetaNetX MNXR53361

4. 2-methylbutanoyl-CoA[acyl-carrier-protein] transferase, EC 2.3.1.180
   2-methylbutanoyl-CoA(4-) + acyl carrier protein <-> 2-methylbutanoyl-ACP,2-methylbutyryl-ACP + CoA  (cytosol)
   Genes: ERR2221404.contigs.RAST.CDS.1376
   MetaNetX MNXR53357

5. 12-methyl-tetra-decanoyl-ACP[acyl-carrier-protein] transferase, EC 2.3.1.180
   12-methyl-tetra-decanoyl-ACP + CoA <-> acyl carrier protein + fa4coa,Anteiso-C15:0 CoA Anteisopentadecanoyl-CoA  (cytosol)
   Genes: ERR2221404.contigs.RAST.CDS.1376
   MetaNetX MNXR53360

6. 2-methylpropionyl-CoA[acyl-carrier-protein] transferase, EC 2.3.1.180
   acyl carrier protein + isobutyryl-CoA(4-) <-> 2-methylpropionyl-ACP,isobutyryl-ACP + CoA  (cytosol)
   Genes: ERR2221404.contigs.RAST.CDS.1376
   MetaNetX MNXR53359

7. 14-methyl-pentadecanoyl-ACP[acyl-carrier-protein] transferase, EC 2.3.1.180
   14-methyl-pentadecanoyl-ACP + CoA <-> acyl carrier protein + fa6coa,Iso-C16:0 CoA Isohexadecanoyl-CoA  (cytosol)
   Genes: ERR2221404.contigs.RAST.CDS.1376
   MetaNetX MNXR53365

8. 15-methyl-hexa-decanoyl-ACP[acyl-carrier-protein] transferase, EC 2.3.1.180
   15-methyl-hexa-decanoyl-ACP + CoA <-> acyl carrier protein + fa11coa, Iso-C17:0 CoA Isoheptadecanoyl-CoA  (cytosol)
   Genes: ERR2221404.contigs.RAST.CDS.1376
   MetaNetX MNXR53363

9. 13-methyl-tetra-decanoyl-ACP[acyl-carrier-protein] transferase, EC 2.3.1.180
   13-methyl-tetra-decanoyl-ACP + CoA <-> acyl carrier protein + fa3coa,Iso-C15:0 CoA Isopentadecanoyl-CoA  (cytosol)
   Genes: ERR2221404.contigs.RAST.CDS.1376
   MetaNetX MNXR53362

10. 12-methyl-tridecanoyl-ACP[acyl-carrier-protein] transferase, EC 2.3.1.180
   12-methyl-tridecanoyl-ACP + CoA <-> acyl carrier protein + fa1coa,Iso-C14:0 CoA Isotetradecanoyl-CoA  (cytosol)
   Genes: ERR2221404.contigs.RAST.CDS.1376
   MetaNetX MNXR53364

11. 3-methylbutanoyl-CoA[acyl-carrier-protein] transferase, EC 2.3.1.180
   acyl carrier protein + Isovaleryl-CoA <-> 3-methylbutanoyl-ACP,isovaleryl-ACP + CoA  (cytosol)
   Genes: ERR2221404.contigs.RAST.CDS.1376
   MetaNetX MNXR53358

12. hexadecanoyl-ACP[acyl-carrier-protein] transferase, EC 2.3.1.180
   CoA + Palmitoyl-ACP (n-C16:0ACP) <-> acyl carrier protein + Palmitoyl-CoA (n-C16:0CoA)  (cytosol)
   Genes: ERR2221404.contigs.RAST.CDS.1376
   MetaNetX MNXR78083

13. stearyl-ACP[acyl-carrier-protein] transferase, EC 2.3.1.180
   CoA + Octadecanoyl-ACP (n-C18:0ACP) <-> acyl carrier protein + Stearoyl-CoA (n-C18:0CoA)  (cytosol)
   Genes: ERR2221404.contigs.RAST.CDS.1376
   MetaNetX MNXR53368

14. tetradecanoyl-ACP[acyl-carrier-protein] transferase, EC 2.3.1.180
   CoA + Myristoyl-ACP (n-C14:0ACP) <-> acyl carrier protein + Tetradecanoyl-CoA (n-C14:0CoA)  (cytosol)
   Genes: ERR2221404.contigs.RAST.CDS.1376
   MetaNetX MNXR53366

15. myristoyl-1-acylglycerol-3-phosphate O-acyltransferase, EC 2.3.1.51
   1-tetradecanoyl-sn-glycerol 3-phosphate + Tetradecanoyl-CoA (n-C14:0CoA) -> CoA + 1,2-ditetradecanoyl-sn-glycerol 3-phosphate  (cytosol)
   Genes: ERR2221404.contigs.RAST.CDS.940 or ERR2221404.contigs.RAST.CDS.1329
   MetaNetX MNXR94333

16. CDP-diacylglycerol synthetase (n-C14:0), EC 2.7.7.41
   CTP + H+ + 1,2-ditetradecanoyl-sn-glycerol 3-phosphate -> CDP-1,2-ditetradecanoylglycerol + Diphosphate  (cytosol)
   Genes: ERR2221404.contigs.RAST.CDS.1925
   MetaNetX MNXR82152

17. Phosphatidylglycerol synthase (n-C14:0), EC 2.7.8.5
   CDP-1,2-ditetradecanoylglycerol + Glycerol 3-phosphate -> CMP + H+ + Phosphatidylglycerophosphate (ditetradecanoyl, n-C14:0)  (cytosol)
   Genes: ERR2221404.contigs.RAST.CDS.1519 or ERR2221404.contigs.RAST.CDS.3044
   MetaNetX MNXR69693

18. stearoyl-1-acylglycerol-3-phosphate O-acyltransferase, EC 2.3.1.51
   1-octadecanoyl-sn-glycerol 3-phosphate + Stearoyl-CoA (n-C18:0CoA) -> CoA + 1,2-dioctadecanoyl-sn-glycerol 3-phosphate  (cytosol)
   Genes: ERR2221404.contigs.RAST.CDS.1329 or ERR2221404.contigs.RAST.CDS.940
   MetaNetX MNXR94334

19. CDP-diacylglycerol synthetase (n-C18:0), EC 2.7.7.41
   CTP + H+ + 1,2-dioctadecanoyl-sn-glycerol 3-phosphate -> CDP-1,2-dioctadecanoylglycerol + Diphosphate  (cytosol)
   Genes: ERR2221404.contigs.RAST.CDS.1925
   MetaNetX MNXR82154

20. Phosphatidylglycerol synthase (n-C18:0), EC 2.7.8.5
   CDP-1,2-dioctadecanoylglycerol + Glycerol 3-phosphate -> CMP + H+ + Phosphatidylglycerophosphate (dioctadecanoyl, n-C18:0)  (cytosol)
   Genes: ERR2221404.contigs.RAST.CDS.1519 or ERR2221404.contigs.RAST.CDS.3044
   MetaNetX MNXR69698

21. phosphatidylglycerol phosphate phosphatase (n-C18:0), EC 3.1.3.27
   H2O + Phosphatidylglycerophosphate (dioctadecanoyl, n-C18:0) -> Phosphatidylglycerol (dioctadecanoyl, n-C18:0) + phosphate  (cytosol)
   MetaNetX MNXR69686

22. stearoyl-cardiolipin synthase, EC 2.7.8.-
   2 Phosphatidylglycerol (dioctadecanoyl, n-C18:0) <-> cardiolipin (tetraoctadecanoyl, n-C18:0) + Glycerol  (cytosol)
   Genes: ERR2221404.contigs.RAST.CDS.3024 or ERR2221404.contigs.RAST.CDS.1531
   MetaNetX MNXR80555

23. myristoyl-cardiolipin synthase, EC 2.7.8.-
   2 Phosphatidylglycerol (ditetradecanoyl, n-C14:0) <-> cardiolipin (tetratetradecanoyl, n-C14:0) + Glycerol  (cytosol)
   Genes: ERR2221404.contigs.RAST.CDS.3024 or ERR2221404.contigs.RAST.CDS.1531
   MetaNetX MNXR94338

24. palmitoyl-cardiolipin synthase, EC 2.7.8.-
   2 Phosphatidylglycerol (dihexadecanoyl, n-C16:0) <-> cardiolipin (tetrahexadecanoyl, n-C16:0) + Glycerol  (cytosol)
   Genes: ERR2221404.contigs.RAST.CDS.3024 or ERR2221404.contigs.RAST.CDS.1531
   MetaNetX MNXR80553

25. anteisopentadecanoyl-cardiolipin synthase, EC 2.7.8.-
   2 Phosphatidylglycerol (12-methyl-tetradecanoyl, anteiso-C15) <-> cardiolipin (12-methyl-tetradecanoyl, anteiso-C15) + Glycerol  (cytosol)
   Genes: ERR2221404.contigs.RAST.CDS.3024 or ERR2221404.contigs.RAST.CDS.1531
   MetaNetX MNXR80560

26. anteisoheptadecanoyl-cardiolipin synthase, EC 2.7.8.-
   2 Phosphatidylglycerol (14-methyl-hexadecanoyl, anteiso-C17) <-> cardiolipin (14-methyl-hexadecanoyl, anteiso-C17) + Glycerol  (cytosol)
   Genes: ERR2221404.contigs.RAST.CDS.1531 or ERR2221404.contigs.RAST.CDS.3024
   MetaNetX MNXR80557

27. isotetradecanoyl-cardiolipin synthase, EC 2.7.8.-
   2 Phosphatidylglycerol (12-methyltridecanoyl, iso-C14) <-> cardiolipin (12-methyl-tridecanoyl, iso-C14) + Glycerol  (cytosol)
   Genes: ERR2221404.contigs.RAST.CDS.3024 or ERR2221404.contigs.RAST.CDS.1531
   MetaNetX MNXR80558

28. isopentadecanoyl-cardiolipin synthase, EC 2.7.8.-
   2 Phosphatidylglycerol (13-methyltetradecanoyl, iso-C15) <-> cardiolipin (13-methyl-tetradecanoyl, iso-C15) + Glycerol  (cytosol)
   Genes: ERR2221404.contigs.RAST.CDS.1531 or ERR2221404.contigs.RAST.CDS.3024
   MetaNetX MNXR80559

29. isohexadecanoyl-cardiolipin synthase, EC 2.7.8.-
   2 Phosphatidylglycerol (14-methylpentadecanoyl, iso-C16) <-> cardiolipin (14-methyl-pentadecanoyl, iso-C16) + Glycerol  (cytosol)
   Genes: ERR2221404.contigs.RAST.CDS.3024 or ERR2221404.contigs.RAST.CDS.1531
   MetaNetX MNXR80561

30. isoheptadecanoyl-cardiolipin synthase, EC 2.7.8.-
   2 Phosphatidylglycerol (15-methyl-hexadecanoyl, iso-C17) <-> cardiolipin (15-methyl-hexadecanoyl, iso-C17) + Glycerol  (cytosol)
   Genes: ERR2221404.contigs.RAST.CDS.1531 or ERR2221404.contigs.RAST.CDS.3024
   MetaNetX MNXR80556

31. Glycerol Kinase, EC 2.7.1.30
   ATP + Glycerol -> ADP + Glycerol 3-phosphate + H+  (cytosol)
   Genes: ERR2221404.contigs.RAST.CDS.562 or ERR2221404.contigs.RAST.CDS.701 or ERR2221404.contigs.RAST.CDS.2537
   Rhea 21647; KEGG R00847; MetaNetX MNXR100348

32. glycerol-3-phosphate acyltransferase (C12:0), EC 2.3.1.15
   Dodecanoyl-ACP (n-C12:0ACP) + Glycerol 3-phosphate -> 1-acyl-sn-glycerol 3-phosphate(2-) + acyl carrier protein  (cytosol)
   Genes: ERR2221404.contigs.RAST.CDS.1710 and (ERR2221404.contigs.RAST.CDS.2883 or ERR2221404.contigs.RAST.CDS.2003)
   MetaNetX MNXR55513

33. 1-tetradecanoyl-sn-glycerol 3-phosphate O-acyltransferase (n-C12:0), EC 2.3.1.51
   1-acyl-sn-glycerol 3-phosphate(2-) + Dodecanoyl-ACP (n-C12:0ACP) -> acyl carrier protein + 1,2-didodecanoyl-sn-glycerol 3-phosphate  (cytosol)
   Genes: ERR2221404.contigs.RAST.CDS.1329 or ERR2221404.contigs.RAST.CDS.940
   MetaNetX MNXR68311

34. CDP-diacylglycerol synthetase (n-C12:0), EC 2.7.7.41
   CTP + H+ + 1,2-didodecanoyl-sn-glycerol 3-phosphate -> CDP-1,2-didodecanoylglycerol + Diphosphate  (cytosol)
   Genes: ERR2221404.contigs.RAST.CDS.1925
   MetaNetX MNXR68647

35. Phosphatidylglycerol synthase (n-C12:0), EC 2.7.8.5
   CDP-1,2-didodecanoylglycerol + Glycerol 3-phosphate -> CMP + H+ + Phosphatidylglycerophosphate (didodecanoyl, n-C12:0)  (cytosol)
   Genes: ERR2221404.contigs.RAST.CDS.1519 or ERR2221404.contigs.RAST.CDS.3044
   MetaNetX MNXR69692

36. Lysophospholipase L1 (2-acylglycerophosphotidate, n-C12:0), EC 3.1.1.5
   1-acyl-sn-glycerol 3-phosphate(2-) + H2O -> laurate + Glycerol 3-phosphate + H+  (cytosol)
   Genes: ERR2221404.contigs.RAST.CDS.2214 or ERR2221404.contigs.RAST.CDS.1191
   MetaNetX MNXR3269

37. glycerol-3-phosphate acyltransferase (C14:0), EC 2.3.1.15
   Glycerol 3-phosphate + Myristoyl-ACP (n-C14:0ACP) -> 1-tetradecanoyl-sn-glycerol 3-phosphate + acyl carrier protein  (cytosol)
   Genes: ERR2221404.contigs.RAST.CDS.1710 and (ERR2221404.contigs.RAST.CDS.2003 or ERR2221404.contigs.RAST.CDS.2883)
   MetaNetX MNXR69065

38. 1-tetradecanoyl-sn-glycerol 3-phosphate O-acyltransferase (n-C14:0), EC 2.3.1.51
   1-tetradecanoyl-sn-glycerol 3-phosphate + Myristoyl-ACP (n-C14:0ACP) -> acyl carrier protein + 1,2-ditetradecanoyl-sn-glycerol 3-phosphate  (cytosol)
   Genes: ERR2221404.contigs.RAST.CDS.940 or ERR2221404.contigs.RAST.CDS.1329
   MetaNetX MNXR81582

39. Lysophospholipase L1 (2-acylglycerophosphotidate, n-C14:0), EC 3.1.1.5
   1-tetradecanoyl-sn-glycerol 3-phosphate + H2O -> Glycerol 3-phosphate + H+ + tetradecanoate (n-C14:0)  (cytosol)
   Genes: ERR2221404.contigs.RAST.CDS.2214 or ERR2221404.contigs.RAST.CDS.1191
   MetaNetX MNXR3270

40. glycerol-3-phosphate acyltransferase (C14:1), EC 2.3.1.15
   Glycerol 3-phosphate + cis-tetradec-7-enoyl-[acyl-carrier protein] (n-C14:1) -> 1-tetradec-7-enoyl-sn-glycerol 3-phosphate + acyl carrier protein  (cytosol)
   Genes: (ERR2221404.contigs.RAST.CDS.2003 or ERR2221404.contigs.RAST.CDS.2883) and ERR2221404.contigs.RAST.CDS.1710
   MetaNetX MNXR69066

41. 1-tetradec-7-enoyl-sn-glycerol 3-phosphate O-acyltransferase (n-C14:1), EC 2.3.1.51
   1-tetradec-7-enoyl-sn-glycerol 3-phosphate + cis-tetradec-7-enoyl-[acyl-carrier protein] (n-C14:1) -> acyl carrier protein + 1,2-ditetradec-7-enoyl-sn-glycerol 3-phosphate  (cytosol)
   Genes: ERR2221404.contigs.RAST.CDS.1329 or ERR2221404.contigs.RAST.CDS.940
   MetaNetX MNXR68313

42. CDP-diacylglycerol synthetase (n-C14:1), EC 2.7.7.41
   CTP + H+ + 1,2-ditetradec-7-enoyl-sn-glycerol 3-phosphate -> CDP-1,2-ditetradec-7-enoylglycerol + Diphosphate  (cytosol)
   Genes: ERR2221404.contigs.RAST.CDS.1925
   MetaNetX MNXR68649

43. Phosphatidylglycerol synthase (n-C14:1), EC 2.7.8.5
   CDP-1,2-ditetradec-7-enoylglycerol + Glycerol 3-phosphate -> CMP + H+ + Phosphatidylglycerophosphate (ditetradec-7-enoyl, n-C14:1)  (cytosol)
   Genes: ERR2221404.contigs.RAST.CDS.1519 or ERR2221404.contigs.RAST.CDS.3044
   MetaNetX MNXR69694

44. Lysophospholipase L1 (2-acylglycerophosphotidate, n-C14:1), EC 3.1.1.5
   1-tetradec-7-enoyl-sn-glycerol 3-phosphate + H2O -> Glycerol 3-phosphate + H+ + tetradecenoate (n-C14:1)  (cytosol)
   Genes: ERR2221404.contigs.RAST.CDS.2214 or ERR2221404.contigs.RAST.CDS.1191
   MetaNetX MNXR69333

45. glycerol-3-phosphate acyltransferase (C16:0), EC 2.3.1.15
   Glycerol 3-phosphate + Palmitoyl-ACP (n-C16:0ACP) -> 1-hexadecanoyl-sn-glycerol 3-phosphate + acyl carrier protein  (cytosol)
   Genes: ERR2221404.contigs.RAST.CDS.1710 and (ERR2221404.contigs.RAST.CDS.2883 or ERR2221404.contigs.RAST.CDS.2003)
   MetaNetX MNXR69067

46. palmitoyl-1-acylglycerol-3-phosphate O-acyltransferase, EC 2.3.1.51
   1-hexadecanoyl-sn-glycerol 3-phosphate + Palmitoyl-CoA (n-C16:0CoA) -> CoA + 1,2-dihexadecanoyl-sn-glycerol 3-phosphate  (cytosol)
   Genes: ERR2221404.contigs.RAST.CDS.940 or ERR2221404.contigs.RAST.CDS.1329
   MetaNetX MNXR94332

47. CDP-diacylglycerol synthetase (n-C16:0), EC 2.7.7.41
   CTP + H+ + 1,2-dihexadecanoyl-sn-glycerol 3-phosphate -> CDP-1,2-dihexadecanoylglycerol + Diphosphate  (cytosol)
   Genes: ERR2221404.contigs.RAST.CDS.1925
   MetaNetX MNXR82153

48. Phosphatidylglycerol synthase (n-C16:0), EC 2.7.8.5
   CDP-1,2-dihexadecanoylglycerol + Glycerol 3-phosphate -> CMP + H+ + Phosphatidylglycerophosphate (dihexadecanoyl, n-C16:0)  (cytosol)
   Genes: ERR2221404.contigs.RAST.CDS.3044 or ERR2221404.contigs.RAST.CDS.1519
   MetaNetX MNXR69695

49. 1-hexadecanoyl-sn-glycerol 3-phosphate O-acyltransferase (n-C16:0), EC 2.3.1.51
   1-hexadecanoyl-sn-glycerol 3-phosphate + Palmitoyl-ACP (n-C16:0ACP) -> acyl carrier protein + 1,2-dihexadecanoyl-sn-glycerol 3-phosphate  (cytosol)
   Genes: ERR2221404.contigs.RAST.CDS.1329 or ERR2221404.contigs.RAST.CDS.940
   MetaNetX MNXR81583

50. Lysophospholipase L1 (2-acylglycerophosphotidate, n-C16:0), EC 3.1.1.5
   1-hexadecanoyl-sn-glycerol 3-phosphate + H2O -> Glycerol 3-phosphate + H+ + Hexadecanoate (n-C16:0)  (cytosol)
   Genes: ERR2221404.contigs.RAST.CDS.2214 or ERR2221404.contigs.RAST.CDS.1191
   MetaNetX MNXR69334

51. glycerol-3-phosphate acyltransferase (C16:1), EC 2.3.1.15
   Glycerol 3-phosphate + cis-hexadec-9-enoyl-[acyl-carrier protein] (n-C16:1) -> 1-hexadec-9-enoyl-sn-glycerol 3-phosphate + acyl carrier protein  (cytosol)
   Genes: (ERR2221404.contigs.RAST.CDS.2883 or ERR2221404.contigs.RAST.CDS.2003) and ERR2221404.contigs.RAST.CDS.1710
   MetaNetX MNXR82925

52. 1-hexadec-7-enoyl-sn-glycerol 3-phosphate O-acyltransferase (n-C16:1), EC 2.3.1.51
   1-hexadec-9-enoyl-sn-glycerol 3-phosphate + cis-hexadec-9-enoyl-[acyl-carrier protein] (n-C16:1) -> acyl carrier protein + 1,2-dihexadec-9-enoyl-sn-glycerol 3-phosphate  (cytosol)
   Genes: ERR2221404.contigs.RAST.CDS.1329 or ERR2221404.contigs.RAST.CDS.940
   MetaNetX MNXR81585

53. CDP-diacylglycerol synthetase (n-C16:1), EC 2.7.7.41
   CTP + H+ + 1,2-dihexadec-9-enoyl-sn-glycerol 3-phosphate -> CDP-1,2-dihexadec-9-enoylglycerol + Diphosphate  (cytosol)
   Genes: ERR2221404.contigs.RAST.CDS.1925
   MetaNetX MNXR68652

54. Phosphatidylglycerol synthase (n-C16:1), EC 2.7.8.5
   CDP-1,2-dihexadec-9-enoylglycerol + Glycerol 3-phosphate -> CMP + H+ + Phosphatidylglycerophosphate (dihexadec-9-enoyl, n-C16:1)  (cytosol)
   Genes: ERR2221404.contigs.RAST.CDS.3044 or ERR2221404.contigs.RAST.CDS.1519
   MetaNetX MNXR69697

55. Lysophospholipase L1 (2-acylglycerophosphotidate, n-C16:1), EC 3.1.1.5
   1-hexadec-9-enoyl-sn-glycerol 3-phosphate + H2O -> Glycerol 3-phosphate + H+ + Hexadecenoate (n-C16:1)  (cytosol)
   Genes: ERR2221404.contigs.RAST.CDS.2214 or ERR2221404.contigs.RAST.CDS.1191
   MetaNetX MNXR80380

56. glycerol-3-phosphate acyltransferase (C18:0), EC 2.3.1.15
   Glycerol 3-phosphate + Octadecanoyl-ACP (n-C18:0ACP) -> 1-octadecanoyl-sn-glycerol 3-phosphate + acyl carrier protein  (cytosol)
   Genes: (ERR2221404.contigs.RAST.CDS.2003 or ERR2221404.contigs.RAST.CDS.2883) and ERR2221404.contigs.RAST.CDS.1710
   MetaNetX MNXR82926

57. 1-octadecanoyl-sn-glycerol 3-phosphate O-acyltransferase (n-C18:0), EC 2.3.1.51
   1-octadecanoyl-sn-glycerol 3-phosphate + Octadecanoyl-ACP (n-C18:0ACP) -> acyl carrier protein + 1,2-dioctadecanoyl-sn-glycerol 3-phosphate  (cytosol)
   Genes: ERR2221404.contigs.RAST.CDS.940 or ERR2221404.contigs.RAST.CDS.1329
   MetaNetX MNXR81586

58. Lysophospholipase L1 (2-acylglycerophosphotidate, n-C18:0), EC 3.1.1.5
   1-octadecanoyl-sn-glycerol 3-phosphate + H2O -> Glycerol 3-phosphate + H+ + octadecanoate (n-C18:0)  (cytosol)
   Genes: ERR2221404.contigs.RAST.CDS.2214 or ERR2221404.contigs.RAST.CDS.1191
   MetaNetX MNXR69336

59. glycerol-3-phosphate acyltransferase (C18:1), EC 2.3.1.15
   Glycerol 3-phosphate + cis-octadec-11-enoyl-[acyl-carrier protein] (n-C18:1) -> 1-octadec-11-enoyl-sn-glycerol 3-phosphate + acyl carrier protein  (cytosol)
   Genes: ERR2221404.contigs.RAST.CDS.1710 and (ERR2221404.contigs.RAST.CDS.2883 or ERR2221404.contigs.RAST.CDS.2003)
   MetaNetX MNXR82928

60. 1-octadec-7-enoyl-sn-glycerol 3-phosphate O-acyltransferase (n-C18:1), EC 2.3.1.51
   1-octadec-11-enoyl-sn-glycerol 3-phosphate + cis-octadec-11-enoyl-[acyl-carrier protein] (n-C18:1) -> acyl carrier protein + 1,2-dioctadec-11-enoyl-sn-glycerol 3-phosphate  (cytosol)
   Genes: ERR2221404.contigs.RAST.CDS.940 or ERR2221404.contigs.RAST.CDS.1329
   MetaNetX MNXR81588

61. CDP-diacylglycerol synthetase (n-C18:1), EC 2.7.7.41
   CTP + H+ + 1,2-dioctadec-11-enoyl-sn-glycerol 3-phosphate -> CDP-1,2-dioctadec-11-enoylglycerol + Diphosphate  (cytosol)
   Genes: ERR2221404.contigs.RAST.CDS.1925
   MetaNetX MNXR68654

62. Phosphatidylglycerol synthase (n-C18:1), EC 2.7.8.5
   CDP-1,2-dioctadec-11-enoylglycerol + Glycerol 3-phosphate -> CMP + H+ + Phosphatidylglycerophosphate (dioctadec-11-enoyl, n-C18:1)  (cytosol)
   Genes: ERR2221404.contigs.RAST.CDS.3044 or ERR2221404.contigs.RAST.CDS.1519
   MetaNetX MNXR69699

63. Lysophospholipase L1 (2-acylglycerophosphotidate, n-C18:1), EC 3.1.1.5
   1-octadec-11-enoyl-sn-glycerol 3-phosphate + H2O -> Glycerol 3-phosphate + H+ + octadecenoate (n-C18:1)  (cytosol)
   Genes: ERR2221404.contigs.RAST.CDS.2214 or ERR2221404.contigs.RAST.CDS.1191
   MetaNetX MNXR69337

64. anteisopentadecanoyl-glycerol-3-phosphate O-acyltransferase, EC 2.3.1.15
   fa4coa,Anteiso-C15:0 CoA Anteisopentadecanoyl-CoA + Glycerol 3-phosphate + H+ -> 1-anteisopentadecanoyl-sn-glycerol 3-phosphate (12-methyl-tetradecanoyl, anteiso-C15) + CoA  (cytosol)
   Genes: ERR2221404.contigs.RAST.CDS.1710 and (ERR2221404.contigs.RAST.CDS.2003 or ERR2221404.contigs.RAST.CDS.2883)
   MetaNetX MNXR28666

65. anteisopentadecanoyl-1-acylglycerol-3-phosphate O-acyltransferase, EC 2.3.1.51
   1-anteisopentadecanoyl-sn-glycerol 3-phosphate (12-methyl-tetradecanoyl, anteiso-C15) + fa4coa,Anteiso-C15:0 CoA Anteisopentadecanoyl-CoA -> CoA + H+ + 1,2-dianteisopentadecanoyl-sn-glycerol 3-phosphate (12-methyl-tetradecanoyl, anteiso-C15)  (cytosol)
   Genes: ERR2221404.contigs.RAST.CDS.940 or ERR2221404.contigs.RAST.CDS.1329
   MetaNetX MNXR28675

66. anteisopentadecanoyl-phosphatidate cytidylyltransferase, EC 2.7.7.41
   CTP + H+ + 1,2-dianteisopentadecanoyl-sn-glycerol 3-phosphate (12-methyl-tetradecanoyl, anteiso-C15) -> CDP-1,2-dianteisopentadecanoylglycerol (12-methyl-tetradecanoyl, anteiso-C15) + Diphosphate  (cytosol)
   Genes: ERR2221404.contigs.RAST.CDS.1925
   MetaNetX MNXR80505

67. anteisopentadecanoyl-CDPdiacylglycerolsn-glycerol-3-phosphate 3-phosphatidyltransferase, EC 2.7.8.5
   CDP-1,2-dianteisopentadecanoylglycerol (12-methyl-tetradecanoyl, anteiso-C15) + Glycerol 3-phosphate -> CMP + H+ + Phosphatidylglycerophosphate (12-methyl-tetradecanoyl, anteiso-C15)  (cytosol)
   Genes: ERR2221404.contigs.RAST.CDS.3044 or ERR2221404.contigs.RAST.CDS.1519
   MetaNetX MNXR28720

68. anteisoheptadecanoyl-glycerol-3-phosphate O-acyltransferase, EC 2.3.1.15
   fa12coa,Anteiso-C17:0 CoA Anteisoheptadecanoyl-CoA + Glycerol 3-phosphate -> 1-anteisoheptadecanoyl-sn-glycerol 3-phosphate (14-methyl-hexadecanoyl, anteiso-C17) + CoA  (cytosol)
   Genes: ERR2221404.contigs.RAST.CDS.1710 and (ERR2221404.contigs.RAST.CDS.2883 or ERR2221404.contigs.RAST.CDS.2003)
   MetaNetX MNXR28663

69. anteisoheptadecanoyl-1-acylglycerol-3-phosphate O-acyltransferase, EC 2.3.1.51
   1-anteisoheptadecanoyl-sn-glycerol 3-phosphate (14-methyl-hexadecanoyl, anteiso-C17) + fa12coa,Anteiso-C17:0 CoA Anteisoheptadecanoyl-CoA -> CoA + 1,2-dianteisoheptadecanoyl-sn-glycerol 3-phosphate (14-methyl-hexadecanoyl, anteiso-C17)  (cytosol)
   Genes: ERR2221404.contigs.RAST.CDS.1329 or ERR2221404.contigs.RAST.CDS.940
   MetaNetX MNXR28671

70. anteisoheptadecanoyl-phosphatidate cytidylyltransferase, EC 2.7.7.41
   CTP + H+ + 1,2-dianteisoheptadecanoyl-sn-glycerol 3-phosphate (14-methyl-hexadecanoyl, anteiso-C17) -> CDP-1,2-dianteisoheptadecanoylglycerol (14-methyl-hexadecanoyl, anteiso-C17) + Diphosphate  (cytosol)
   Genes: ERR2221404.contigs.RAST.CDS.1925
   MetaNetX MNXR80502

71. anteisoheptadecanoyl-CDPdiacylglycerolsn-glycerol-3-phosphate 3-phosphatidyltransferase, EC 2.7.8.5
   CDP-1,2-dianteisoheptadecanoylglycerol (14-methyl-hexadecanoyl, anteiso-C17) + Glycerol 3-phosphate -> CMP + H+ + Phosphatidylglycerophosphate (14-methyl-hexadecanoyl, anteiso-C17)  (cytosol)
   Genes: ERR2221404.contigs.RAST.CDS.3044 or ERR2221404.contigs.RAST.CDS.1519
   MetaNetX MNXR28717